Nicotinate and nicotinamide metabolism in Lacticaseibacillus rhamnosus R0011
Subsystem of Lactobacillus rhamnosus R0011 (Tjmoutinho/Lactobacillus), a genome-scale metabolic model of Lacticaseibacillus rhamnosus R0011. It holds 10 reactions and 9 genes.
The model file names no subsystems; reactions are grouped by the subsystem or pathway that their identifiers have in BiGG, VMH, KEGG or MetaCyc, so a group may be only a fragment of its pathway.

1. N-Ribosylnicotinamide:orthophosphate ribosyltransferase, EC 2.4.2.1
   Phosphate + N-Ribosylnicotinamide ⇌ H+ + Nicotinamide + Ribose 1-phosphate  (cytosol)
   Genes: 880592_._5_._peg_._1680

2. Nicotinamide amidohydrolase, EC 3.5.1.19, 3.5.1.4
   H2O + Nicotinamide → NH3 + Niacin  (cytosol)
   Genes: 880592_._5_._peg_._1228

3. Nicotinate D-ribonucleoside:orthophosphate ribosyltransferase, EC 2.4.2.1
   Phosphate + Nicotinate D-ribonucleoside ⇌ H+ + Niacin + Ribose 1-phosphate  (cytosol)
   Genes: 880592_._5_._peg_._1680

4. Nicotinate D-ribonucleotide:diphosphate phosphoribosyltransferase, EC 2.4.2.11
   PPi + Nicotinate ribonucleotide ⇌ PRPP + Niacin  (cytosol)
   Genes: 880592_._5_._peg_._1229 or 880592_._5_._peg_._945

5. Nicotinate-nucleotide:pyrophosphate phosphoribosyltransferase (carboxylating), EC 2.4.2.19
   H+ + PRPP + Quinolinate → CO2 + PPi + Nicotinate ribonucleotide  (cytosol)
   Genes: 880592_._5_._peg_._239

6. ATP:nicotinamide-nucleotide adenylyltransferase, EC 2.7.7.1, 2.7.7.18
   ATP + Nicotinate ribonucleotide ⇌ PPi + Deamido-NAD  (cytosol)
   Genes: 880592_._5_._peg_._823 or 880592_._5_._peg_._823

7. deamido-NAD+:ammonia ligase (AMP-forming), EC 6.3.1.5, 6.3.5.1
   ATP + NH3 + Deamido-NAD → NAD + PPi + AMP + 2 H+  (cytosol)
   Genes: 880592_._5_._peg_._943

8. ATP:N-ribosylnicotinamide 5'-phosphotransferase, EC 2.7.1.22
   ATP + N-Ribosylnicotinamide ⇌ ADP + H+ + Nicotinamide ribonucleotide  (cytosol)
   Genes: 880592_._5_._peg_._700

9. ATP:nicotinamide-nucleotide adenylyltransferase, EC 2.7.7.1, 2.7.7.18
   ATP + Nicotinamide ribonucleotide ⇌ NAD + PPi  (cytosol)
   Genes: 880592_._5_._peg_._823

10. ATP:NAD+ 2'-phosphotransferase, EC 2.7.1.23
   ATP + NAD ⇌ NADP + ADP + H+  (cytosol)
   Genes: 880592_._5_._peg_._26

Genes: 880592_._5_._peg_._239, 880592_._5_._peg_._1228, 880592_._5_._peg_._823, 880592_._5_._peg_._1680, 880592_._5_._peg_._1229, 880592_._5_._peg_._945, 880592_._5_._peg_._700, 880592_._5_._peg_._26, 880592_._5_._peg_._943